# Sulfur cycle - Tunicatimonas pelagia
KEGG pathway tpel01320
Organism: Tunicatimonas pelagia (Prokaryotes > Bacteria > Bacteroidota > Tunicatimonas)
Derived from the reference map by orthology, which does not show that the pathway is active here.
Class: Pathway map

## Assimilatory sulfate reduction, sulfate => H2S (module M00176, partly present)
1) Sulfate => Adenylyl sulfate. ATP + Sulfate <=> Diphosphate + Adenylyl sulfate (R00529, EC 2.7.7.4). Catalysed by sulfate adenylyltransferase subunit 1: cysN (P0M28_14255); sulfate adenylyltransferase subunit 2: cysD (P0M28_14245).
2) Adenylyl sulfate => 3'-Phosphoadenylyl sulfate. ATP + Adenylyl sulfate <=> ADP + 3'-Phosphoadenylyl sulfate (R00509, EC 2.7.1.25). Catalysed by adenylylsulfate kinase: cysC (P0M28_14240).
3) 3'-Phosphoadenylyl sulfate => Sulfite. Thioredoxin + 3'-Phosphoadenylyl sulfate <=> Thioredoxin disulfide + Sulfite + Adenosine 3',5'-bisphosphate (R02021, EC 1.8.4.8). Catalysed by phosphoadenosine phosphosulfate reductase: P0M28_26875.
4) Sulfite => Hydrogen sulfide. Reaction R00858 or R00859. No gene is listed for this step.

## Other genes on the map
* P0M28_23120: DoxX family membrane protein [K16937; EC 1.8.5.2]
